B-Ketoadipate pathway in Pseudomonas putida KT2440
Subsystem of Pseudomonas putida KT2440 (matthiaskoenig/cy3sbml), a genome-scale metabolic model of Pseudomonas putida KT2440. It holds 27 reactions and 32 genes.

- 3,4-Dihydroxybenzoate [extracellular space] <=> 3,4-Dihydroxybenzoate [periplasm]. 3,4DHBZt2, encoded by PP_1382.
- Trans 4 Hydroxycinnamate + ATP + CoA => 4-Coumaroyl-CoA + AMP + Diphosphate in the cytosol. 4-Coumarate:Coa Ligase (AMP-Forming) (EC 6.2.1.12), encoded by fcs.
- 4-Coumaroyl-CoA + H2O => 4-Hydroxybenzaldehyde + Acetyl-CoA in the cytosol. Enoyl CoA hydratasealdolase, encoded by ech.
- 4-Hydroxybenzaldehyde + H2O + NAD+ => 4-Hydroxybenzoate + 2 H+ + NADH in the cytosol. VNDH 2 (EC 1.2.1.28, 1.2.1.64), encoded by vdh.
- 4-Hydroxybenzoate + H+ + NADPH + O2 => 3,4-Dihydroxybenzoate + H2O + NADP+ in the cytosol. 4 hydroxybenzoate NADPHoxygen oxidoreductase  3 hydroxylating (EC 1.14.13.2, 1.14.13.33), encoded by pobA.
- 3,4-Dihydroxybenzoate + O2 => Cis,cis-Butadiene-1,2,4-tricarboxylate + 2 H+ in the cytosol. Protocatechuate 3 4 dioxygenase (EC 1.13.11.3), encoded by pcaG and pcaH.
- Benzoate [extracellular space] <=> Benzoate [periplasm]. Benzoate transport via diffusion (extracellular to periplasm), encoded by benF.
- Benzoate [periplasm] + H+ [periplasm] <=> Benzoate [cytosol] + H+ [cytosol]. Benzoate transport in via proton symport (periplasm), encoded by dctA or benK.
- Benzoate + H+ + NADH + O2 => Cis-1,2-Dihydroxycyclohexa-3,5-diene-1-carboxylate + NAD+ in the cytosol. Benzoate 1,2-dioxygenase (EC 1.14.12.10), encoded by (pWW0_101 and pWW0_102 and pWW0_100) or (benA and benB and benC).
- Cis-1,2-Dihydroxycyclohexa-3,5-diene-1-carboxylate + NAD+ => Catechol + CO2 + NADH in the cytosol. 1,2-dihydrodihydroxybenzoate dehydrogenase (EC 1.3.1.25), encoded by benD or pWW0_099.
- Catechol + O2 => Cis,cis-Muconate + 2 H+ in the cytosol. Catechol 1,2-dioxygenase; (EC 1.13.11.1), encoded by PP_3166 or catA.
- Cis,cis-Muconate + H+ <=> Mucolactone in the cytosol. Muconate cycloisomerase (EC 5.5.1.1), encoded by catB.
- Mucolactone <=> 5-Oxo-4,5-dihydrofuran-2-acetate in the cytosol. Mucolactone isomerase (EC 5.3.3.4), encoded by catC.
- 5-Oxo-4,5-dihydrofuran-2-acetate + H2O => 3-Oxoadipate + H+ in the cytosol. 3-oxoadipate enol-lactone hydrolase (EC 3.1.1.24), encoded by pcaD.
- 3-Oxoadipate + Succinyl-CoA => 3-Oxoadipyl-CoA + Succinate in the cytosol. 3-oxoadipate CoA-transferase (EC 2.8.3.6), encoded by pcaI and pcaJ.
- CoA + 3-Oxoadipyl-CoA => Acetyl-CoA + Succinyl-CoA in the cytosol. 3-oxoadipyl-CoA thiolase (EC 2.3.1.16, 2.3.1.174), encoded by phaD or pcaF.
- 3,4-Dihydroxy-trans-cinnamate + ATP + CoA => AMP + Caffeoyl-CoA + Diphosphate in the cytosol. Feruloyl coenzyme A synthetase  AMP forming (EC 6.2.1.12), encoded by fcs.
- Caffeoyl-CoA + H2O => 3,4-dihydroxybenzaldehyde + Acetyl-CoA in the cytosol. Enoyl CoA hydratasealdolase, encoded by ech.
- 3,4-dihydroxybenzaldehyde + H2O + NAD+ => 3,4-Dihydroxybenzoate + 2 H+ + NADH in the cytosol. VNDH 3, encoded by vdh.
- Coniferol + NAD+ => Coniferyl aldehyde + H+ + NADH in the cytosol. Coniferyl alcohol dehydrogenase, no gene assigned.
- Coniferyl aldehyde + H2O + NAD+ => Ferulate + 2 H+ + NADH in the cytosol. Coniferyl aldehyde dehydrogenase (EC 1.2.1.68), encoded by PP_5120.
- ATP + CoA + Ferulate => AMP + Feruloyl-CoA + Diphosphate in the cytosol. Feruloyl coenzyme A synthetase  AMP forming (EC 6.2.1.12, 6.2.1.34), encoded by fcs.
- Feruloyl-CoA + H2O => Acetyl-CoA + Vanillin in the cytosol. Enoyl coa hydratasealdolase (EC 4.1.2.41), encoded by ech.
- H2O + NAD+ + Vanillin => 2 H+ + NADH + Vanillate in the cytosol. VanillinNAD oxidoreductase (EC 1.2.1.67), encoded by vdh.
- H+ + NADH + O2 + Vanillate => 3,4-Dihydroxybenzoate + Formaldehyde + H2O + NAD+ in the cytosol. Vanillateoxygen oxidoreductase  demethylating (EC 1.14.13.82), encoded by vanB and vanA.
- 3-Dehydroshikimate => 3,4-Dihydroxybenzoate + H2O in the cytosol. Dehydroshikimate dehydratase (EC 4.2.1.118), encoded by PP_2554.
- Pyrroloquinoline-quinone + Quinate => 3-Dehydroquinate + Reduced pyrroloquinoline-quinone in the cytosol. Quinate dehydrogenase  pyrroloquinoline quinone (EC 1.1.5.8, 1.1.99.25), encoded by PP_3569.

Genes: pcaI, pcaJ, phaD, pcaF, PP_1382, fcs, pobA, pWW0_101, pWW0_102, pWW0_100, benA, benB, benC, benD, pWW0_099, dctA, benK, benF, ech, PP_3166, catA, PP_5120, PP_2554, catB, catC, pcaD, pcaG, pcaH, PP_3569, vdh, vanB, vanA